Pathway: Metabolic pathways - Marichromatium purpuratum (part 5 of 7)
KEGG pathway mpur01100
Organism: Marichromatium purpuratum (Prokaryotes > Bacteria > other Gammaproteobacteria > Marichromatium)
Derived from the reference map by orthology, which does not show that the pathway is active here.
Only part of this genome's gene assignments is listed here.

[ADP-LDmanHep biosynthesis, sedoheptulose-7P => ADP-LDmanHep (module M00064, partly present)]
Step 1: Sedoheptulose 7-phosphate <=> D-glycero-beta-D-manno-Heptose 7-phosphate (R05645, EC 5.3.1.28). Catalysed by D-sedoheptulose 7-phosphate isomerase: MARPU_00265.
Step 2: D-glycero-beta-D-manno-Heptose 7-phosphate <=> D-glycero-beta-D-manno-Heptose 1,7-bisphosphate. ATP + D-glycero-beta-D-manno-Heptose 7-phosphate <=> ADP + D-glycero-beta-D-manno-Heptose 1,7-bisphosphate (R05646, EC 2.7.1.167). Catalysed by D-beta-D-heptose 7-phosphate kinase / D-beta-D-heptose 1-phosphate adenosyltransferase: MARPU_16385.
Step 3: D-glycero-beta-D-manno-Heptose 1,7-bisphosphate <=> D-glycero-beta-D-manno-Heptose 1-phosphate. D-glycero-beta-D-manno-Heptose 1,7-bisphosphate + H2O <=> D-glycero-beta-D-manno-Heptose 1-phosphate + Orthophosphate (R05647, EC 3.1.3.82). Catalysed by D-glycero-D-manno-heptose 1,7-bisphosphate phosphatase: MARPU_16640.
Step 4: D-glycero-beta-D-manno-Heptose 1-phosphate <=> ADP-D-glycero-beta-D-manno-heptose. ATP + D-glycero-beta-D-manno-Heptose 1-phosphate <=> Diphosphate + ADP-D-glycero-beta-D-manno-heptose (R05644, EC 2.7.7.70). Catalysed by D-beta-D-heptose 7-phosphate kinase / D-beta-D-heptose 1-phosphate adenosyltransferase: MARPU_16385.
Step 5: ADP-D-glycero-beta-D-manno-heptose <=> ADP-L-glycero-beta-D-manno-heptose. Reaction R05176.

[Adenine ribonucleotide degradation, AMP => Urate (module M00958, partly present)]
Step 1: AMP <=> IMP. Reaction R00181.
Step 2: IMP <=> Inosine. IMP + H2O <=> Inosine + Orthophosphate (R01126, EC 3.1.3.5). Catalysed by 5'-nucleotidase: MARPU_11105; 5'/3'-nucleotidase: surE (MARPU_02775); 5'-nucleotidase / UDP-sugar diphosphatase: MARPU_06115.
Step 3: From the substrate of step 1: AMP <=> Adenosine. AMP + H2O <=> Adenosine + Orthophosphate (R00183, EC 3.1.3.5). Catalysed by 5'-nucleotidase: MARPU_11105; 5'/3'-nucleotidase: surE; 5'-nucleotidase / UDP-sugar diphosphatase: MARPU_06115.
Step 4: Adenosine <=> Inosine. Adenosine + H2O <=> Inosine + Ammonia (R01560, EC 3.5.4.4). Catalysed by purine-nucleoside/S-methyl-5'-thioadenosine phosphorylase / adenosine deaminase: MARPU_10365.
Step 5: Inosine <=> Hypoxanthine. Inosine + Orthophosphate <=> Hypoxanthine + alpha-D-Ribose 1-phosphate (R01863, EC 2.4.2.1). Catalysed by purine-nucleoside/S-methyl-5'-thioadenosine phosphorylase / adenosine deaminase: MARPU_10365.
Step 6: Hypoxanthine <=> Xanthine. Reaction R01768 or R01769.
Step 7: Xanthine <=> Urate. Reaction R02103 or R02107.

[CDP-Abe biosynthesis, Glc-1P => CDP-Abe (module M01030, partly present)]
Step 1: D-Glucose 1-phosphate <=> CDP-glucose. CTP + D-Glucose 1-phosphate <=> Diphosphate + CDP-glucose (R00956, EC 2.7.7.33). Catalysed by glucose-1-phosphate cytidylyltransferase: MARPU_09210.
Step 2: CDP-glucose <=> CDP-4-dehydro-6-deoxy-D-glucose. CDP-glucose <=> CDP-4-dehydro-6-deoxy-D-glucose + H2O (R02426, EC 4.2.1.45). Catalysed by CDP-glucose 4,6-dehydratase: MARPU_09205.
Step 3: CDP-4-dehydro-6-deoxy-D-glucose <=> CDP-4-dehydro-3,6-dideoxy-D-glucose. CDP-4-dehydro-3,6-dideoxy-D-glucose + NAD+ + H2O <=> CDP-4-dehydro-6-deoxy-D-glucose + NADH + H+ (R03391, EC 1.17.1.1). Catalysed by CDP-4-dehydro-6-deoxyglucose reductase, E3: MARPU_12575, MARPU_14770. Alternatively: CDP-4-dehydro-3,6-dideoxy-D-glucose + NADP+ + H2O <=> CDP-4-dehydro-6-deoxy-D-glucose + NADPH + H+ (R03392, EC 1.17.1.1). Catalysed by CDP-4-dehydro-6-deoxyglucose reductase, E3: MARPU_12575, MARPU_14770.
Step 4: CDP-4-dehydro-3,6-dideoxy-D-glucose <=> CDP-abequose. Reaction R08711.

[Spirilloxanthin biosynthesis, bacteria, lycopene => spirilloxanthin (module M01039, partly present)]
Step 1: Lycopene <=> 1-Hydroxy-1,2-dihydrolycopene. Lycopene + H2O <=> 1-Hydroxy-1,2-dihydrolycopene (R07519, EC 4.2.1.131). Catalysed by carotenoid 1,2-hydratase: MARPU_13285.
Step 2: 1-Hydroxy-1,2-dihydrolycopene <=> 3,4-Dehydrorhodopin. Reaction R07520.
Step 3: 3,4-Dehydrorhodopin <=> Anhydrorhodovibrin. 3,4-Dehydrorhodopin + S-Adenosyl-L-methionine <=> Anhydrorhodovibrin + S-Adenosyl-L-homocysteine (R07521, EC 2.1.1.210). Catalysed by demethylspheroidene O-methyltransferase: MARPU_13360.
Step 4: Anhydrorhodovibrin <=> Rhodovibrin. Anhydrorhodovibrin + H2O <=> Rhodovibrin (R07522, EC 4.2.1.131). Catalysed by carotenoid 1,2-hydratase: MARPU_13285.
Step 5: Rhodovibrin <=> Hydroxyspirilloxanthin. Reaction R07523.
Step 6: Hydroxyspirilloxanthin <=> Spirilloxanthin. Hydroxyspirilloxanthin + S-Adenosyl-L-methionine <=> Spirilloxanthin + S-Adenosyl-L-homocysteine (R07524, EC 2.1.1.210). Catalysed by demethylspheroidene O-methyltransferase: MARPU_13360.

[Tyrosine biosynthesis, chorismate => HPP => tyrosine (module M00025, partly present)]
Step 1: Chorismate <=> Prephenate (R01715, EC 5.4.99.5). Catalysed by chorismate mutase / prephenate dehydratase: MARPU_04650.
Step 2: Prephenate <=> 3-(4-Hydroxyphenyl)pyruvate. Prephenate + NAD+ <=> 3-(4-Hydroxyphenyl)pyruvate + CO2 + NADH + H+ (R01728, EC 1.3.1.12). Catalysed by prephenate dehydrogenase: MARPU_04660.
Step 3: 3-(4-Hydroxyphenyl)pyruvate <=> L-Tyrosine. L-Tyrosine + 2-Oxoglutarate <=> 3-(4-Hydroxyphenyl)pyruvate + L-Glutamate (R00734, EC 2.6.1.1, 2.6.1.9). Catalysed by aspartate aminotransferase: MARPU_16245; histidinol-phosphate aminotransferase: MARPU_01760, MARPU_04655, MARPU_08350.

[GABA (gamma-Aminobutyrate) shunt (module M00027, partly present)]
Step 1: L-Glutamate <=> 4-Aminobutanoate. L-Glutamate <=> 4-Aminobutanoate + CO2 (R00261, EC 4.1.1.15). Catalysed by glutamate decarboxylase: MARPU_15615.
Step 2: 4-Aminobutanoate <=> Succinate semialdehyde. Reaction R01648 or R10178.
Step 3: Succinate semialdehyde <=> Succinate. Succinate semialdehyde + NAD+ + H2O <=> Succinate + NADH + H+ (R00713, EC 1.2.1.16). Catalysed by succinate-semialdehyde dehydrogenase / glutarate-semialdehyde dehydrogenase: MARPU_04280. Alternatively: Succinate semialdehyde + NADP+ + H2O <=> Succinate + NADPH + H+ (R00714, EC 1.2.1.16, 1.2.1.79). Catalysed by succinate-semialdehyde dehydrogenase / glutarate-semialdehyde dehydrogenase: MARPU_04280.

[Methionine degradation (module M00035, partly present)]
Step 1: L-Methionine <=> S-Adenosyl-L-methionine. Orthophosphate + Diphosphate + S-Adenosyl-L-methionine <=> ATP + L-Methionine + H2O (R00177, EC 2.5.1.6). Catalysed by S-adenosylmethionine synthetase: MARPU_13550.
Step 2: S-Adenosyl-L-methionine <=> S-Adenosyl-L-homocysteine. Reaction R04858.
Step 3: S-Adenosyl-L-homocysteine <=> L-Homocysteine. S-Adenosyl-L-homocysteine + H2O <=> Adenosine + L-Homocysteine (R00192, EC 3.13.2.1). Catalysed by adenosylhomocysteinase: MARPU_13555.
Step 4: L-Serine + L-Homocysteine <=> L-Cystathionine. L-Serine + L-Homocysteine <=> L-Cystathionine + H2O (R01290, EC 4.2.1.22). Catalysed by cystathionine beta-synthase: MARPU_12950.

[Polyamine biosynthesis, arginine => agmatine => putrescine => spermidine (module M00133, partly present)]
Step 1: L-Arginine <=> Agmatine. L-Arginine <=> Agmatine + CO2 (R00566, EC 4.1.1.19). Catalysed by arginine decarboxylase: MARPU_00505.
Step 2: Agmatine <=> Putrescine. Reaction R01157.
Step 3: New starting compound: S-Adenosyl-L-methionine <=> S-Adenosylmethioninamine. S-Adenosyl-L-methionine + H+ <=> S-Adenosylmethioninamine + CO2 (R00178, EC 4.1.1.50). Catalysed by S-adenosylmethionine decarboxylase: MARPU_01640.
Step 4: S-Adenosylmethioninamine + Putrescine <=> Spermidine. S-Adenosylmethioninamine + Putrescine <=> 5'-Methylthioadenosine + Spermidine (R01920, EC 2.5.1.16). Catalysed by spermidine synthase: MARPU_00430.

[C1-unit interconversion, prokaryotes (module M00140, partly present)]
Step 1: Tetrahydrofolate <=> 5,10-Methylenetetrahydrofolate. Reaction R00945 (glyA, MARPU_10150), as in step 1 of module M00346.
Step 2: 5,10-Methylenetetrahydrofolate <=> 5,10-Methenyltetrahydrofolate. 5,10-Methylenetetrahydrofolate + NADP+ <=> 5,10-Methenyltetrahydrofolate + NADPH (R01220, EC 1.5.1.5). Catalysed by methylenetetrahydrofolate dehydrogenase (NADP+) / methenyltetrahydrofolate cyclohydrolase: MARPU_09665.
Step 3: 5,10-Methenyltetrahydrofolate <=> 10-Formyltetrahydrofolate. 5,10-Methenyltetrahydrofolate + H2O <=> 10-Formyltetrahydrofolate + H+ (R01655, EC 3.5.4.9). Catalysed by methylenetetrahydrofolate dehydrogenase (NADP+) / methenyltetrahydrofolate cyclohydrolase: MARPU_09665.
Step 4: 10-Formyltetrahydrofolate <=> Tetrahydrofolate. Reaction R00943.

[C4-dicarboxylic acid cycle, phosphoenolpyruvate carboxykinase type (module M00170, partly present)]
Step 1: Phosphoenolpyruvate <=> Oxaloacetate. Reaction R00345 (MARPU_07305), as in step 3 of module M00173.
Step 2: Oxaloacetate <=> L-Aspartate. L-Aspartate + 2-Oxoglutarate <=> Oxaloacetate + L-Glutamate (R00355, EC 2.6.1.1). Catalysed by aspartate aminotransferase: MARPU_16245.
Step 3: L-Aspartate <=> Oxaloacetate. Reaction R00355 (MARPU_16245), as in step 2 of module M00170.
Step 4: Oxaloacetate <=> Phosphoenolpyruvate. ATP + Oxaloacetate <=> ADP + Phosphoenolpyruvate + CO2 (R00341, EC 4.1.1.49). Catalysed by phosphoenolpyruvate carboxykinase (ATP): MARPU_14650.

[Thiamine salvage pathway, HMP/HET => TMP (module M00899, partly present)]
Step 1: 5-(2-Hydroxyethyl)-4-methylthiazole <=> 4-Methyl-5-(2-phosphooxyethyl)thiazole. Reaction R04448.
Step 2: New starting compound: 4-Amino-5-hydroxymethyl-2-methylpyrimidine <=> 4-Amino-2-methyl-5-(phosphooxymethyl)pyrimidine. ATP + 4-Amino-5-hydroxymethyl-2-methylpyrimidine <=> ADP + 4-Amino-2-methyl-5-(phosphooxymethyl)pyrimidine (R03471, EC 2.7.1.49). Catalysed by hydroxymethylpyrimidine/phosphomethylpyrimidine kinase: MARPU_01275.
Step 3: 4-Amino-2-methyl-5-(phosphooxymethyl)pyrimidine <=> 4-Amino-5-hydroxymethyl-2-methylpyrimidine diphosphate. Reaction R04509 (MARPU_01275), as in step 7 of module M00895.
Step 4: 4-Amino-5-hydroxymethyl-2-methylpyrimidine diphosphate + 4-Methyl-5-(2-phosphooxyethyl)thiazole <=> Thiamin monophosphate. 4-Amino-5-hydroxymethyl-2-methylpyrimidine diphosphate + 4-Methyl-5-(2-phosphooxyethyl)thiazole <=> Diphosphate + Thiamin monophosphate (R03223, EC 2.5.1.3). Catalysed by thiamine-phosphate pyrophosphorylase: MARPU_01270.

[UDP-MurNAc biosynthesis, anhMurNAc => UDP-MurNAc (module M00996, partly present)]
Step 1: 1,6-Anhydro-N-acetyl-beta-muramate <=> N-Acetylmuramic acid 6-phosphate. Reaction R12755.
Step 2: N-Acetylmuramic acid 6-phosphate <=> N-Acetylmuramate. N-Acetylmuramic acid 6-phosphate + H2O <=> N-Acetylmuramate + Orthophosphate (R11785, EC 3.1.3.105). Catalysed by N-acetyl-D-muramate 6-phosphate phosphatase: MARPU_05005.
Step 3: N-Acetylmuramate <=> N-Acetylmuramic acid alpha-1-phosphate. N-Acetylmuramate + ATP <=> N-Acetylmuramic acid alpha-1-phosphate + ADP (R11024, EC 2.7.1.221). Catalysed by N-acetylmuramate 1-kinase: MARPU_01055.
Step 4: N-Acetylmuramic acid alpha-1-phosphate <=> UDP-N-acetylmuramate. N-Acetylmuramic acid alpha-1-phosphate + UTP <=> UDP-N-acetylmuramate + Diphosphate (R11025, EC 2.7.7.99). Catalysed by N-acetyl-alpha-D-muramate 1-phosphate uridylyltransferase: MARPU_02555.

[Glycogen degradation, glycogen => glucose-6P (module M00855, partly present)]
Step 1: Starch <=> D-Glucose 1-phosphate. Starch + Orthophosphate <=> Amylose + D-Glucose 1-phosphate (R02111, EC 2.4.1.1). Catalysed by glycogen phosphorylase: MARPU_00495, MARPU_04725; 4-alpha-glucanotransferase: MARPU_07480; 4-alpha-glucanotransferase: MARPU_05110, MARPU_10480.
Step 2: D-Glucose 1-phosphate <=> D-Glucose 6-phosphate (R08639, EC 5.4.2.2). Catalysed by phosphoglucomutase: MARPU_03330.

[Guanine ribonucleotide degradation, GMP => Urate (module M00959, partly present)]
Step 1: GMP <=> Guanosine. GMP + H2O <=> Guanosine + Orthophosphate (R01227, EC 3.1.3.5). Catalysed by 5'-nucleotidase: MARPU_11105; 5'/3'-nucleotidase: surE; 5'-nucleotidase / UDP-sugar diphosphatase: MARPU_06115.
Step 2: Guanosine <=> Guanine. Guanosine + Orthophosphate <=> Guanine + alpha-D-Ribose 1-phosphate (R02147, EC 2.4.2.1). Catalysed by purine-nucleoside/S-methyl-5'-thioadenosine phosphorylase / adenosine deaminase: MARPU_10365.
Step 3: Guanine <=> Xanthine. Reaction R01676.
Step 4: Xanthine <=> Urate. Reaction R02103 or R02107.

[GDP-DDmanHep biosynthesis, sedoheptulose-7P => GDP-DDmanHep (module M01028, partly present)]
Step 1: Sedoheptulose 7-phosphate <=> D-glycero-alpha-D-manno-Heptose 7-phosphate (R09769, EC 5.3.1.28). Catalysed by D-sedoheptulose 7-phosphate isomerase: MARPU_00265.
Step 2: D-glycero-alpha-D-manno-Heptose 7-phosphate <=> D-glycero-alpha-D-manno-Heptose 1,7-bisphosphate. Reaction R09770.
Step 3: D-glycero-alpha-D-manno-Heptose 1,7-bisphosphate <=> D-glycero-alpha-D-manno-Heptose 1-phosphate. D-glycero-alpha-D-manno-Heptose 1,7-bisphosphate + H2O <=> D-glycero-alpha-D-manno-Heptose 1-phosphate + Orthophosphate (R09771, EC 3.1.3.83). Catalysed by D-glycero-D-manno-heptose 1,7-bisphosphate phosphatase: MARPU_16640.
Step 4: D-glycero-alpha-D-manno-Heptose 1-phosphate <=> GDP-D-glycero-alpha-D-manno-heptose. Reaction R09772.

[UDP-GalNAcA biosynthesis, UDP-GlcNAc => UDP-GalNAcA (module M01036, partly present)]
Step 1: UDP-N-acetyl-alpha-D-glucosamine <=> UDP-N-acetyl-2-amino-2-deoxy-D-glucuronate. UDP-N-acetyl-alpha-D-glucosamine + 2 NAD+ + H2O <=> UDP-N-acetyl-2-amino-2-deoxy-D-glucuronate + 2 NADH + 2 H+ (R00421, EC 1.1.1.136). Catalysed by UDP-N-acetyl-D-glucosamine/UDP-N-acetyl-D-galactosamine dehydrogenase: MARPU_12110.
Step 2: UDP-N-acetyl-2-amino-2-deoxy-D-glucuronate <=> UDP-N-acetyl-D-galactosaminuronic acid. Reaction R08706.
Step 3: From the substrate of step 1: UDP-N-acetyl-alpha-D-glucosamine <=> UDP-N-acetyl-D-galactosamine. Reaction R00418.
Step 4: UDP-N-acetyl-D-galactosamine <=> UDP-N-acetyl-D-galactosaminuronic acid. UDP-N-acetyl-D-galactosamine + 2 NAD+ + H2O <=> UDP-N-acetyl-D-galactosaminuronic acid + 2 NADH + 2 H+ (R06894, EC 1.1.1.-). Catalysed by UDP-N-acetyl-D-glucosamine/UDP-N-acetyl-D-galactosamine dehydrogenase: MARPU_12110.

[Dimethylsulfoniopropionate (DMSP) degradation, demethylation pathway, DMSP => methanethiol (module M00990, partly present)]
Step 1: S,S-Dimethyl-beta-propiothetin <=> 3-(Methylthio)propanoate. Reaction R10333.
Step 2: 3-(Methylthio)propanoate <=> 3-(Methylthio)propanoyl-CoA. ATP + 3-(Methylthio)propanoate + CoA <=> AMP + Diphosphate + 3-(Methylthio)propanoyl-CoA (R10820, EC 6.2.1.44). Catalysed by 3-(methylthio)propionyl---CoA ligase: MARPU_08235.
Step 3: 3-(Methylthio)propanoyl-CoA <=> 3-(Methylthio)acryloyl-CoA. 3-(Methylthio)propanoyl-CoA + Acceptor <=> 3-(Methylthio)acryloyl-CoA + Reduced acceptor (R11130, EC 1.3.99.41). Catalysed by 3-(methylsulfanyl)propanoyl-CoA dehydrogenase: MARPU_08250.
Step 4: 3-(Methylthio)acryloyl-CoA <=> Methanethiol + Acetaldehyde. Reaction R10936.

[Further reactions]
- 3-Oxohexanoyl-CoA <=> Butanoyl-CoA + Acetyl-CoA. Acetyl-CoA + Butanoyl-CoA <=> CoA + 3-Oxohexanoyl-CoA (R01177, EC 2.3.1.9). Catalysed by acetyl-CoA C-acetyltransferase: MARPU_01375.
- Acetoacetyl-CoA <=> Acetyl-CoA. 2 Acetyl-CoA <=> CoA + Acetoacetyl-CoA (R00238, EC 2.3.1.9). Catalysed by acetyl-CoA C-acetyltransferase: MARPU_01375.
- 2-Hydroxymuconate <=> gamma-Oxalocrotonate (R03966, EC 5.3.2.6). Catalysed by 4-oxalocrotonate tautomerase: MARPU_09775.
- 4-Hydroxy-2-oxopentanoate <=> Pyruvate + Acetaldehyde. Acetaldehyde + Pyruvate <=> 4-Hydroxy-2-oxopentanoate (R00750, EC 4.1.3.39). Catalysed by 4-hydroxy 2-oxovalerate aldolase: MARPU_12420.
- 2-Hydroxy-5-methyl-cis,cis-muconate <=> 2-Oxo-5-methyl-cis-muconate (R05389, EC 5.3.2.6). Catalysed by 4-oxalocrotonate tautomerase: MARPU_09775.
- 2-Oxoglutarate + Acetyl-CoA <=> (R)-2-Hydroxybutane-1,2,4-tricarboxylate. Acetyl-CoA + H2O + 2-Oxoglutarate <=> (R)-2-Hydroxybutane-1,2,4-tricarboxylate + CoA (R00271, EC 2.3.3.14). Catalysed by homocitrate synthase NifV: MARPU_02910.
- Acetoacetyl-CoA <=> (R)-3-Hydroxybutanoyl-CoA. (R)-3-Hydroxybutanoyl-CoA + NADP+ <=> Acetoacetyl-CoA + NADPH + H+ (R01977, EC 1.1.1.36). Catalysed by acetoacetyl-CoA reductase: MARPU_01390.
- 2-Oxoglutarate <=> L-Glutamate. L-Glutamate + NADP+ + H2O <=> 2-Oxoglutarate + Ammonia + NADPH + H+ (R00248, EC 1.4.1.13, 1.4.1.3). Catalysed by glutamate dehydrogenase (NAD(P)+): MARPU_00500; glutamate synthase (NADPH) large chain: MARPU_16465; glutamate synthase (NADPH) small chain: gltD (MARPU_16460).
- 5'-Methylthioadenosine <=> S-Methyl-5-thio-D-ribose 1-phosphate. 5'-Methylthioadenosine + Orthophosphate <=> Adenine + S-Methyl-5-thio-D-ribose 1-phosphate (R01402, EC 2.4.2.28). Catalysed by purine-nucleoside/S-methyl-5'-thioadenosine phosphorylase / adenosine deaminase: MARPU_10365.
- S-Methyl-5-thio-D-ribose 1-phosphate <=> S-Methyl-5-thio-D-ribulose 1-phosphate (R04420, EC 5.3.1.23). Catalysed by methylthioribose-1-phosphate isomerase: MARPU_04625.
- trans-Anhydromevalonate 5-phosphate <=> Isopentenyl phosphate. trans-Anhydromevalonate 5-phosphate <=> Isopentenyl phosphate + CO2 (R12895, EC 4.1.1.126). Catalysed by flavin prenyltransferase: MARPU_12615.
- 5-Oxopentanoate <=> Glutarate. 5-Oxopentanoate + NAD+ + H2O <=> Glutarate + NADH + H+ (R02401, EC 1.2.1.20). Catalysed by succinate-semialdehyde dehydrogenase / glutarate-semialdehyde dehydrogenase: MARPU_04280.
- D-Ribulose 1,5-bisphosphate <=> 2-Phosphoglycolate + 3-Phospho-D-glycerate. D-Ribulose 1,5-bisphosphate + Oxygen <=> 3-Phospho-D-glycerate + 2-Phosphoglycolate (R03140, EC 4.1.1.39). Catalysed by ribulose-bisphosphate carboxylase large chain: MARPU_13215, rbcL; ribulose-bisphosphate carboxylase small chain: MARPU_13585, MARPU_15430, MARPU_15440.
- 2-Phosphoglycolate <=> Glycolate. 2-Phosphoglycolate + H2O <=> Glycolate + Orthophosphate (R01334, EC 3.1.3.18). Catalysed by phosphoglycolate phosphatase: MARPU_01605, MARPU_04120, MARPU_09930.
- Glycolate + Oxygen <=> Glyoxylate + Hydrogen peroxide (R00475, EC 1.1.3.15). Catalysed by glycolate dehydrogenase FAD-linked subunit: MARPU_03000; glycolate dehydrogenase FAD-binding subunit: glcE (MARPU_14065); glycolate dehydrogenase iron-sulfur subunit: MARPU_01970, glcF (MARPU_14060).
- Glyoxylate + L-Glutamate <=> 2-Oxoglutarate + Glycine. Glycine + 2-Oxoglutarate <=> Glyoxylate + L-Glutamate (R00372, EC 2.6.1.44). Catalysed by alanine-glyoxylate transaminase / serine-glyoxylate transaminase / serine-pyruvate transaminase: MARPU_11885.
- Glyoxylate <=> Glycine. L-Alanine + Glyoxylate <=> Pyruvate + Glycine (R00369, EC 2.6.1.44). Catalysed by alanine-glyoxylate transaminase / serine-glyoxylate transaminase / serine-pyruvate transaminase: MARPU_11885.
- Phenylacetic acid <=> Phenylacetyl-CoA. ATP + Phenylacetic acid + CoA <=> AMP + Diphosphate + Phenylacetyl-CoA (R02539, EC 6.2.1.30). Catalysed by phenylacetate-CoA ligase: MARPU_13885, MARPU_13895.
- N-Acetyl-L-citrulline <=> L-Citrulline. N-Acetyl-L-citrulline + H2O <=> Acetate + L-Citrulline (R09107, EC 3.5.1.16). Catalysed by acetylornithine deacetylase: MARPU_15825.
- Anthraniloyl-CoA <=> 2-Methylquinolin-4-ol. Anthraniloyl-CoA + 2 Malonyl-CoA <=> 2-Methylquinolin-4-ol + 3 CO2 + 3 CoA (R12049, EC 2.3.1.-). Catalysed by acyl carrier protein: acpP (MARPU_07680).
- Indoleglycerol phosphate <=> Indole. Indoleglycerol phosphate <=> Indole + D-Glyceraldehyde 3-phosphate (R02340, EC 4.2.1.20). Catalysed by tryptophan synthase alpha chain: trpA; tryptophan synthase beta chain: MARPU_06760; tryptophan synthase beta chain: MARPU_11825.
- Nitrogen <=> Ammonia. 16 ATP + Nitrogen + 8 Reduced ferredoxin + 8 H+ + 16 H2O <=> 16 Orthophosphate + 16 ADP + 8 Oxidized ferredoxin + 2 Ammonia + Hydrogen (R05185, EC 1.18.6.1). Catalysed by nitrogenase molybdenum-iron protein alpha chain: MARPU_03085; nitrogenase iron protein NifH: nifH (MARPU_03080); nitrogenase molybdenum-iron protein beta chain: MARPU_03090.
- Acetate <=> Acetyl-CoA. ATP + Acetate + CoA <=> AMP + Diphosphate + Acetyl-CoA (R00235, EC 6.2.1.1). Catalysed by acetyl-CoA synthetase: MARPU_14615.
- 5,10-Methylenetetrahydrofolate <=> 5-Methyltetrahydrofolate. 5-Methyltetrahydrofolate + NAD+ <=> 5,10-Methylenetetrahydrofolate + NADH + H+ (R07168, EC 1.5.1.54). Catalysed by methylenetetrahydrofolate reductase (NADH): MARPU_13560.
- Thiamin monophosphate <=> Thiamine. Thiamin monophosphate + H2O <=> Thiamine + Orthophosphate (R02135, EC 3.1.3.1, 3.1.3.100). Catalysed by alkaline phosphatase: MARPU_04300; ribosome biogenesis GTPase / thiamine phosphate phosphatase: MARPU_09220, MARPU_13630.
- Starch <=> Maltodextrin. Starch + n H2O <=> (n+1) Maltodextrin (R11261, EC 3.2.1.68). Catalysed by isoamylase: MARPU_05105, MARPU_08490.
- L-Threonine <=> 2-Oxobutanoate. L-Threonine <=> 2-Oxobutanoate + Ammonia (R00996, EC 4.3.1.19). Catalysed by threonine dehydratase: MARPU_01935.
- 7,8-Dihydroneopterin 3'-triphosphate <=> 6-Pyruvoyltetrahydropterin. 7,8-Dihydroneopterin 3'-triphosphate <=> 6-Pyruvoyltetrahydropterin + Triphosphate (R04286, EC 4.2.3.12). Catalysed by 6-pyruvoyltetrahydropterin/6-carboxytetrahydropterin synthase: MARPU_08795, MARPU_11395, MARPU_12765.
- L-Serine <=> O-Acetyl-L-serine. L-Serine + Acetyl-CoA <=> O-Acetyl-L-serine + CoA (R00586, EC 2.3.1.30). Catalysed by serine O-acetyltransferase: MARPU_13690.
- Ammonia <=> L-Glutamine. ATP + L-Glutamate + Ammonia <=> ADP + Orthophosphate + L-Glutamine (R00253, EC 6.3.1.2). Catalysed by glutamine synthetase: glnA (MARPU_16620).
- (2R)-3-Sulfolactate <=> 3-Sulfopyruvate. (2R)-3-Sulfolactate + NAD+ <=> 3-Sulfopyruvate + NADH + H+ (R07136, EC 1.1.1.37). Catalysed by malate dehydrogenase: MARPU_15675.
- O-Phospho-L-homoserine <=> L-Threonine. O-Phospho-L-homoserine + H2O <=> L-Threonine + Orthophosphate (R01466, EC 4.2.3.1). Catalysed by threonine synthase: MARPU_14590.
- L-Serine <=> Pyruvate. L-Serine <=> Pyruvate + Ammonia (R00220, EC 4.3.1.19). Catalysed by threonine dehydratase: MARPU_01935.
- 8-Amino-7-(carboxyamino)nonanoate <=> Dethiobiotin. 8-Amino-7-(carboxyamino)nonanoate + ATP <=> Dethiobiotin + ADP + Orthophosphate (R12934, EC 6.3.3.3). Catalysed by dethiobiotin synthetase: MARPU_12155.
- L-Histidine <=> Hercynine. L-Histidine + 3 S-Adenosyl-L-methionine + H+ <=> Hercynine + 3 S-Adenosyl-L-homocysteine (R01169, EC 2.1.1.44). Catalysed by L-histidine Nalpha-methyltransferase: MARPU_07295.
- UDP-2-acetamido-2-deoxy-alpha-D-ribo-hex-3-uluronate <=> UDP-2-acetamido-3-amino-2,3-dideoxy-alpha-D-glucuronate. UDP-2-acetamido-2-deoxy-alpha-D-ribo-hex-3-uluronate + L-Glutamate <=> UDP-2-acetamido-3-amino-2,3-dideoxy-alpha-D-glucuronate + 2-Oxoglutarate (R10141, EC 2.6.1.98). Catalysed by UDP-2-acetamido-2-deoxy-ribo-hexuluronate aminotransferase: MARPU_01350.
- 1D-myo-Inositol 3-phosphate <=> myo-Inositol. 1D-myo-Inositol 3-phosphate + H2O <=> myo-Inositol + Orthophosphate (R01187, EC 3.1.3.25). Catalysed by myo-inositol-1(or 4)-monophosphatase: MARPU_10280, MARPU_13680.
- Sulfate <=> Adenylyl sulfate. ATP + Sulfate <=> Diphosphate + Adenylyl sulfate (R00529, EC 2.7.7.4). Catalysed by bifunctional enzyme CysN/CysC: MARPU_09230; sulfate adenylyltransferase subunit 2: MARPU_09235.
- Adenylyl sulfate <=> 3'-Phosphoadenylyl sulfate. ATP + Adenylyl sulfate <=> ADP + 3'-Phosphoadenylyl sulfate (R00509, EC 2.7.1.25). Catalysed by bifunctional enzyme CysN/CysC: MARPU_09230.
- UDP-alpha-D-galactose <=> UDP-glucose. UDP-glucose <=> UDP-alpha-D-galactose (R00291, EC 5.1.3.2). Catalysed by UDP-glucose 4-epimerase: MARPU_02495.
- Sulfite <=> Protein-trisulfide. Protein-trisulfide + NAD+ + 3 H2O <=> Protein dithiol + Sulfite + NADH + H+ (R00861, EC 1.8.1.22). Catalysed by dissimilatory sulfite reductase alpha subunit: MARPU_10915; dissimilatory sulfite reductase beta subunit: MARPU_10910.
- Protein-trisulfide <=> Hydrogen sulfide. Hydrogen sulfide + Protein dithiol + 2 p-Benzoquinone <=> Protein-trisulfide + 2 Hydroquinone (R13227, EC 1.8.5.10). Catalysed by [DsrC]-trisulfide reductase subunit M: MARPU_10885; [DsrC]-trisulfide reductase subunit K: MARPU_10880.
- 1-Acyl-sn-glycerol 3-phosphate <=> Phosphatidate. Phosphatidate + CoA <=> 1-Acyl-sn-glycerol 3-phosphate + Acyl-CoA (R02241, EC 2.3.1.51). Catalysed by 1-acyl-sn-glycerol-3-phosphate acyltransferase: MARPU_03570, MARPU_16645.
- (S)-1-Pyrroline-5-carboxylate <=> L-Proline. L-Proline + NAD+ <=> (S)-1-Pyrroline-5-carboxylate + NADH + H+ (R01248, EC 1.5.1.2). Catalysed by pyrroline-5-carboxylate reductase: MARPU_16115.
- delta-Carotene <=> alpha-Carotene (R06962, EC 5.5.1.19). Catalysed by lycopene beta-cyclase: MARPU_13295.
- gamma-Carotene <=> beta-Carotene (R03824, EC 5.5.1.19). Catalysed by lycopene beta-cyclase: MARPU_13295.
- Prephenate <=> Phenylpyruvate. Prephenate <=> Phenylpyruvate + H2O + CO2 (R01373, EC 4.2.1.51). Catalysed by chorismate mutase / prephenate dehydratase: MARPU_04650.
- Phenylpyruvate <=> L-Phenylalanine. L-Phenylalanine + 2-Oxoglutarate <=> Phenylpyruvate + L-Glutamate (R00694, EC 2.6.1.1, 2.6.1.9). Catalysed by aspartate aminotransferase: MARPU_16245; histidinol-phosphate aminotransferase: MARPU_01760, MARPU_04655, MARPU_08350.
- alpha-D-Glucose 6-phosphate <=> D-Glucose 1-phosphate. D-Glucose 1-phosphate <=> alpha-D-Glucose 6-phosphate (R00959, EC 5.4.2.2). Catalysed by phosphoglucomutase: MARPU_03330.
- L-Arogenate <=> L-Phenylalanine. L-Arogenate <=> L-Phenylalanine + H2O + CO2 (R00691, EC 4.2.1.51). Catalysed by chorismate mutase / prephenate dehydratase: MARPU_04650.
- UDP-glucuronate <=> UDP-D-xylose. UDP-glucuronate <=> UDP-D-xylose + CO2 (R01384, EC 4.1.1.35). Catalysed by UDP-glucuronate decarboxylase: MARPU_00090.
- Thiosulfate <=> Tetrathionate. 2 Thiosulfate + 2 Ferricytochrome c <=> Tetrathionate + 2 Ferrocytochrome c (R00029, EC 1.8.2.2). Catalysed by thiosulfate dehydrogenase: MARPU_02550.
- UDP-N-acetyl-alpha-D-glucosamine <=> UDP-N-acetyl-D-mannosamine (R00420, EC 5.1.3.14). Catalysed by UDP-N-acetylglucosamine 2-epimerase (non-hydrolysing): MARPU_09290.
- Hexadecanoic acid <=> Palmitoyl-CoA. ATP + Hexadecanoic acid + CoA <=> AMP + Palmitoyl-CoA + Diphosphate (R01280, EC 6.2.1.3). Catalysed by long-chain-fatty-acid---CoA ligase: MARPU_00820, MARPU_03370, MARPU_10030, MARPU_14490.
- Ubiquinone + NADH + H+ => Ubiquinol + NAD+. Ubiquinone + NADH + H+ + 4 H+ <=> Ubiquinol + NAD+ + 4 H+ (R11945, EC 7.1.1.2). Catalysed by NADH-quinone oxidoreductase subunit A: MARPU_04365; NADH-quinone oxidoreductase subunit B: MARPU_04370; NADH-quinone oxidoreductase subunit C: MARPU_04375; NADH-quinone oxidoreductase subunit D: MARPU_04380; NADH-quinone oxidoreductase subunit E: MARPU_04385; NADH-quinone oxidoreductase subunit F: MARPU_04390; NADH-quinone oxidoreductase subunit G: MARPU_04395; NADH-quinone oxidoreductase subunit H: MARPU_04400; NADH-quinone oxidoreductase subunit I: MARPU_04405; NADH-quinone oxidoreductase subunit J: MARPU_04410; NADH-quinone oxidoreductase subunit K: MARPU_04415; NADH-quinone oxidoreductase subunit L: MARPU_04420; NADH-quinone oxidoreductase subunit M: MARPU_04425; NADH-quinone oxidoreductase subunit N: MARPU_04430; bidirectional [NiFe] hydrogenase diaphorase subunit: MARPU_05155; bidirectional [NiFe] hydrogenase diaphorase subunit: MARPU_05150; bidirectional [NiFe] hydrogenase diaphorase subunit: MARPU_05145.
- D-Ribose 5-phosphate <=> 5-Phospho-alpha-D-ribose 1-diphosphate. ATP + D-Ribose 5-phosphate <=> AMP + 5-Phospho-alpha-D-ribose 1-diphosphate (R01049, EC 2.7.6.1). Catalysed by ribose-phosphate pyrophosphokinase: MARPU_03605.
- Thiosulfate <=> Sulfate. Thiosulfate + 5 H2O + 8 Ferricytochrome c <=> 2 Sulfate + 8 Ferrocytochrome c + 10 H+ (R10151). Catalysed by L-cysteine S-thiosulfotransferase: MARPU_05465; L-cysteine S-thiosulfotransferase: MARPU_05470; S-sulfosulfanyl-L-cysteine sulfohydrolase: MARPU_05475; sulfur-oxidizing protein SoxZ: MARPU_13715.
- Hydrogen sulfide <=> Sulfur. Hydrogen sulfide + 2 Ferricytochrome c <=> Sulfur + 2 Ferrocytochrome c + 2 H+ (R09499, EC 1.8.2.3). Catalysed by sulfide dehydrogenase [flavocytochrome c] flavoprotein chain: MARPU_11175; cytochrome subunit of sulfide dehydrogenase: MARPU_11170.
- 2-Oxoadipate <=> Glutaryl-CoA. 2-Oxoadipate + CoA + NAD+ <=> Glutaryl-CoA + CO2 + NADH + H+ (R01933, EC 1.2.1.-). Catalysed by dihydrolipoyl dehydrogenase: MARPU_06545; 2-oxoglutarate dehydrogenase E2 component (dihydrolipoamide succinyltransferase): MARPU_12610.
- Malonyl-[acyl-carrier protein] + Hexadecanoyl-[acp] <=> 3-Oxostearoyl-[acp]. Hexadecanoyl-[acp] + Malonyl-[acyl-carrier protein] <=> 3-Oxostearoyl-[acp] + Acyl-carrier protein + CO2 (R07762, EC 2.3.1.179). Catalysed by 3-oxoacyl-[acyl-carrier-protein] synthase II: MARPU_07685.
- 3-Oxostearoyl-[acp] <=> (3R)-3-Hydroxyoctadecanoyl-[acyl-carrier protein]. 3-Oxostearoyl-[acp] + NADPH + H+ <=> (3R)-3-Hydroxyoctadecanoyl-[acyl-carrier protein] + NADP+ (R07763, EC 1.1.1.100). Catalysed by 3-oxoacyl-[acyl-carrier protein] reductase: fabG, MARPU_11390.
- (3R)-3-Hydroxyoctadecanoyl-[acyl-carrier protein] <=> (2E)-Octadecenoyl-[acp]. (3R)-3-Hydroxyoctadecanoyl-[acyl-carrier protein] <=> (2E)-Octadecenoyl-[acp] + H2O (R07764, EC 2.3.1.-, 4.2.1.-). Catalysed by 3-hydroxyacyl-[acyl-carrier-protein] dehydratase: MARPU_04965.
- (2E)-Octadecenoyl-[acp] <=> Octadecanoyl-[acyl-carrier protein]. (2E)-Octadecenoyl-[acp] + NADH + H+ <=> Octadecanoyl-[acyl-carrier protein] + NAD+ (R07765, EC 1.3.1.9). Catalysed by enoyl-[acyl-carrier protein] reductase I: MARPU_03420.
- Pantetheine 4'-phosphate <=> Dephospho-CoA. Dephospho-CoA + H2O <=> Pantetheine 4'-phosphate + AMP (R03036, EC 3.6.1.9). Catalysed by nucleoside triphosphate diphosphatase: MARPU_12015.
